One subsystem of AGORA2 Candidatus Pelagibacter sp IMCC9063, a genome-scale metabolic model of Candidatus Pelagibacter sp IMCC9063, version 2.01: 15 reactions and 6 genes.

1. dihydropteroate synthase, EC 2.5.1.15
   2-Amino-4-hydroxy-6-hydroxymethyl-7,8-dihydropteridine + 4-Aminobenzoate => Dihydropteroate + Water  (cytosol)
   Genes: SAR11G3_RS06705

2. dihydrofolate synthase, EC 6.3.2.12
   ATP + Dihydropteroate + L-glutamate => ADP + 7,8-Dihydrofolate + proton + hydrogenphosphate  (cytosol)
   Genes: SAR11G3_RS02725 and SAR11G3_RS02725

3. dihydrofolate reductase, EC 1.5.1.3
   7,8-Dihydrofolate + Nicotinamide adenine dinucleotide phosphate <=> Folate + Nicotinamide adenine dinucleotide phosphate - reduced  (cytosol)
   Genes: SAR11G3_RS03430

4. Dihydrofolate Reductase, EC 1.5.1.3
   7,8-Dihydrofolate + proton + Nicotinamide adenine dinucleotide phosphate - reduced <=> Nicotinamide adenine dinucleotide phosphate + 5,6,7,8-Tetrahydrofolate  (cytosol)
   Genes: SAR11G3_RS03430

5. TetrahydrofolateL-glutamate gamma-ligase (ADP-forming), EC 6.3.2.17
   ATP + L-glutamate + 5,6,7,8-Tetrahydrofolate => ADP + proton + hydrogenphosphate + Tetrahydrofolyl-[Glu](2)  (cytosol)
   Genes: SAR11G3_RS02725 and SAR11G3_RS02725

6. dihydropteroate synthase, EC 2.5.1.15
   2-Amino-4-hydroxy-6-hydroxymethyl-7,8-dihydropteridine diphosphate + 4-Aminobenzoate => Dihydropteroate + Diphosphate  (cytosol)
   Genes: SAR11G3_RS06705

7. 5-Formethyltetrahydrofolate Cyclo-Ligase, EC 6.3.3.2
   5-formyltetrahydrofolate(2-) + ATP => ADP + 5,10-Methenyltetrahydrofolate + hydrogenphosphate  (cytosol)
   Genes: SAR11G3_RS06770

8. Methenyltetrahydrofolate Cyclohydrolase, EC 3.5.4.9
   Water + 5,10-Methenyltetrahydrofolate <=> 10-Formyltetrahydrofolate + proton  (cytosol)
   Genes: SAR11G3_RS01705 and SAR11G3_RS01705

9. Folylpolyglutamate Synthetase (10Fthf), EC 6.3.2.17
   10-Formyltetrahydrofolate + ATP + 4 L-glutamate => 10-formyltetrahydrofolate-[Glu](5) + ADP + 3 Water + proton + hydrogenphosphate  (cytosol)
   Genes: SAR11G3_RS02725 and SAR11G3_RS02725

10. Methylenetetrahydrofolate Dehydrogenase (NADP), EC 1.5.1.5
   5,10-Methylenetetrahydrofolate + Nicotinamide adenine dinucleotide phosphate <=> 5,10-Methenyltetrahydrofolate + Nicotinamide adenine dinucleotide phosphate - reduced  (cytosol)
   Genes: SAR11G3_RS01705 and SAR11G3_RS01705

11. methylenetetrahydrofolate reductase NADPH2, EC 1.5.1.20
   5-Methyltetrahydrofolate + Nicotinamide adenine dinucleotide phosphate <=> 2 proton + 5,10-Methylenetetrahydrofolate + Nicotinamide adenine dinucleotide phosphate - reduced  (cytosol)

12. GTP 7, 8-8, 9-Dihydrolase, EC 3.5.4.16
   GTP + Water => Formamidopyrimidine nucleoside triphosphate  (cytosol)
   Genes: SAR11G3_RS03915

13. Formamidopyrimidine Nucleoside Triphosphate 7, 8-8, 9-Dihydrolase, EC 3.5.4.16
   Formamidopyrimidine nucleoside triphosphate + Water => 2,5-Diaminopyrimidine nucleoside triphosphate + Formate + proton  (cytosol)
   Genes: SAR11G3_RS03915

14. GTP 7, 8-8, 9-Dihydrolase, EC 3.5.4.16
   2,5-Diaminopyrimidine nucleoside triphosphate => 2,5-Diamino-6-(5-triphosphoryl-3,4-trihydroxy-2-oxopentyl)- amino-4-oxopyrimidine  (cytosol)
   Genes: SAR11G3_RS03915

15. 2-Amino-4-Hydroxy-6- (Erythro-1, 2, 3-Trihydroxypropyl) Dihydropteridine Triphosphate 7, 8-8, 9-Dihydrolase, EC 3.5.4.16
   7,8-dihydroneopterin 3-triphosphate(4-) + Water => 2,5-Diamino-6-(5-triphosphoryl-3,4-trihydroxy-2-oxopentyl)- amino-4-oxopyrimidine  (cytosol)
   Genes: SAR11G3_RS03915

Genes: SAR11G3_RS03430, SAR11G3_RS02725, SAR11G3_RS06705, SAR11G3_RS06770, SAR11G3_RS01705, SAR11G3_RS03915

Subsystem: Folate metabolism